Pathway: Glycine, serine and threonine metabolism - Corynebacterium ulcerans 131002
KEGG pathway cuj00260
Organism: Corynebacterium ulcerans 131002 (Prokaryotes > Bacteria > Actinomycetota > Corynebacterium)
Derived from the reference map by orthology, which does not show that the pathway is active here.
Class: Metabolism > Amino acid metabolism

Threonine biosynthesis, aspartate => homoserine => threonine (module M00018, complete in this genome):
(1) L-Aspartate => 4-Phospho-L-aspartate. ATP + L-Aspartate <=> ADP + 4-Phospho-L-aspartate (R00480, EC 2.7.2.4). Catalysed by aspartate kinase: lysC (CUL131002_0222).
(2) 4-Phospho-L-aspartate => L-Aspartate 4-semialdehyde. L-Aspartate 4-semialdehyde + Orthophosphate + NADP+ <=> 4-Phospho-L-aspartate + NADPH + H+ (R02291, EC 1.2.1.11). Catalysed by aspartate-semialdehyde dehydrogenase: asd (CUL131002_0224).
(3) L-Aspartate 4-semialdehyde <=> L-Homoserine. L-Homoserine + NAD+ <=> L-Aspartate 4-semialdehyde + NADH + H+ (R01773, EC 1.1.1.3). Catalysed by homoserine dehydrogenase: hom (CUL131002_0900). Alternatively: L-Homoserine + NADP+ <=> L-Aspartate 4-semialdehyde + NADPH + H+ (R01775, EC 1.1.1.3). Catalysed by homoserine dehydrogenase: hom.
(4) L-Homoserine => O-Phospho-L-homoserine. ATP + L-Homoserine <=> ADP + O-Phospho-L-homoserine (R01771, EC 2.7.1.39). Catalysed by homoserine kinase: thrB (CUL131002_0901).
(5) O-Phospho-L-homoserine => L-Threonine. O-Phospho-L-homoserine + H2O <=> L-Threonine + Orthophosphate (R01466, EC 4.2.3.1). Catalysed by threonine synthase: thrC (CUL131002_1571c).

Serine biosynthesis, glycerate-3P => serine (module M00020, complete in this genome):
(1) 3-Phospho-D-glycerate <=> 3-Phosphonooxypyruvate. 3-Phospho-D-glycerate + NAD+ <=> 3-Phosphonooxypyruvate + NADH + H+ (R01513, EC 1.1.1.95). Catalysed by D-3-phosphoglycerate dehydrogenase / 2-oxoglutarate reductase: serA (CUL131002_0966).
(2) 3-Phosphonooxypyruvate <=> O-Phospho-L-serine. O-Phospho-L-serine + 2-Oxoglutarate <=> 3-Phosphonooxypyruvate + L-Glutamate (R04173, EC 2.6.1.52). Catalysed by phosphoserine aminotransferase: serC (CUL131002_0659c).
(3) O-Phospho-L-serine => L-Serine. O-Phospho-L-serine + H2O <=> L-Serine + Orthophosphate (R00582, EC 3.1.3.3). Catalysed by phosphoserine phosphatase: serB2 (CUL131002_1768c).

Betaine biosynthesis, choline => betaine (module M00555, complete in this genome):
(1) Choline => Betaine aldehyde. Choline + Acceptor <=> Betaine aldehyde + Reduced acceptor (R01025, EC 1.1.99.1). Catalysed by choline dehydrogenase: betA (CUL131002_1896).
(2) Betaine aldehyde => Betaine. Betaine aldehyde + NAD+ + H2O <=> Betaine + NADH + 2 H+ (R02565, EC 1.2.1.8). Catalysed by betaine-aldehyde dehydrogenase: gbsA (CUL131002_1894c). Alternatively: Betaine aldehyde + NADP+ + H2O <=> Betaine + NADPH + 2 H+ (R02566, EC 1.2.1.8). Catalysed by betaine-aldehyde dehydrogenase: gbsA.

Glycine cleavage system (module M00621, complete in this genome):
(1) Glycine + Lipoylprotein <=> [Protein]-S8-aminomethyldihydrolipoyllysine + CO2 (R03425, EC 1.4.4.2). Catalysed by glycine cleavage system P protein (glycine dehydrogenase): gcvP (CUL131002_1549).
(2) [Protein]-S8-aminomethyldihydrolipoyllysine + Tetrahydrofolate <=> Dihydrolipoylprotein + 5,10-Methylenetetrahydrofolate + Ammonia (R04125, EC 2.1.2.10). Catalysed by glycine cleavage system T protein (aminomethyltransferase): gcvT (CUL131002_1550).
(3) Dihydrolipoylprotein => Lipoylprotein. Dihydrolipoylprotein + NAD+ <=> Lipoylprotein + NADH + H+ (R03815, EC 1.8.1.4). Catalysed by dihydrolipoyl dehydrogenase: lpd (CUL131002_0283).
(4) From the substrate of step 2: Glycine + Tetrahydrofolate => Ammonia + 5,10-Methylenetetrahydrofolate. Glycine + Tetrahydrofolate + NAD+ <=> 5,10-Methylenetetrahydrofolate + Ammonia + CO2 + NADH + H+ (R01221, EC 1.4.1.27). Catalysed by glycine cleavage system P protein (glycine dehydrogenase): gcvP; dihydrolipoyl dehydrogenase: lpd; glycine cleavage system T protein (aminomethyltransferase): gcvT; glycine cleavage system H protein: gcvH (CUL131002_1551).

Further reactions:
- Glycine <=> L-Serine. 5,10-Methylenetetrahydrofolate + Glycine + H2O <=> Tetrahydrofolate + L-Serine (R00945, EC 2.1.2.1). Catalysed by glycine hydroxymethyltransferase: glyA (CUL131002_0790).
- L-Serine => Pyruvate. L-Serine <=> Pyruvate + Ammonia (R00220, EC 4.3.1.17, 4.3.1.19). Catalysed by L-serine dehydratase: sdaB (CUL131002_1254), sdaA (CUL131002_0417); threonine dehydratase: ilvA (CUL131002_1484c).
- L-Serine + L-Homocysteine => L-Cystathionine. L-Serine + L-Homocysteine <=> L-Cystathionine + H2O (R01290, EC 4.2.1.22). Catalysed by cystathionine beta-synthase: cbs (CUL131002_0675c).
- L-Threonine => 2-Oxobutanoate. L-Threonine <=> 2-Oxobutanoate + Ammonia (R00996, EC 4.3.1.19). Catalysed by threonine dehydratase: ilvA.
- L-Serine => L-Cysteine. L-Serine + Hydrogen sulfide <=> L-Cysteine + H2O (R00891, EC 4.2.1.22). Catalysed by cystathionine beta-synthase: cbs.
- L-Serine => L-Tryptophan. L-Serine + Indoleglycerol phosphate <=> L-Tryptophan + D-Glyceraldehyde 3-phosphate + H2O (R02722, EC 4.2.1.20). Catalysed by tryptophan synthase alpha chain: trpA (CUL131002_2219); tryptophan synthase beta chain: trpB (CUL131002_2218).
- D-Glycerate => 2-Phospho-D-glycerate. D-Glycerate + ATP <=> 2-Phospho-D-glycerate + ADP (R08572, EC 2.7.1.165). Catalysed by glycerate 2-kinase: glxK (CUL131002_1452).
- 2-Phospho-D-glycerate <=> 3-Phospho-D-glycerate (R01518, EC 5.4.2.11). Catalysed by 2,3-bisphosphoglycerate-dependent phosphoglycerate mutase: gpmA (CUL131002_0303).

Modules complete in this genome:
- Serine biosynthesis, glycerate-3P => serine (M00020)
- Threonine biosynthesis, aspartate => homoserine => threonine (M00018)
- Betaine biosynthesis, choline => betaine (M00555)
- Glycine cleavage system (M00621)
